# Metabolic pathways - Trametes versicolor (part 6 of 7)
KEGG pathway tvs01100
Organism: Trametes versicolor (Eukaryotes > Fungi > Basidiomycetes > Agaricomycetes)
The steps and any description are KEGG's general ones. This genome's genes are matched to them by orthology.
Only part of this genome's gene assignments is listed here.

Further reactions:
- 1-Phosphatidyl-D-myo-inositol <=> 1-Phosphatidyl-1D-myo-inositol 4-phosphate. 1-Phosphatidyl-1D-myo-inositol 4-phosphate + H2O <=> 1-Phosphatidyl-D-myo-inositol + Orthophosphate (R11680, EC 3.1.3.-). Catalysed by phosphatidylinositol 4-phosphatase: TRAVEDRAFT_158959.
- 1-Phosphatidyl-1D-myo-inositol 4-phosphate <=> 1-Phosphatidyl-D-myo-inositol 4,5-bisphosphate. 1-Phosphatidyl-D-myo-inositol 4,5-bisphosphate + H2O <=> 1-Phosphatidyl-1D-myo-inositol 4-phosphate + Orthophosphate (R04404, EC 3.1.3.36). Catalysed by inositol polyphosphate 5-phosphatase INPP5B/F: TRAVEDRAFT_74629; synaptojanin: TRAVEDRAFT_56584.
- (GlcN)1 (Ino(acyl)-P)1 (Man)4 (EtN)1 (P)1 <=> (GlcN)1 (Ino(acyl)-P)1 (Man)4 (EtN)2 (P)2. Phosphatidylethanolamine + G00140 <=> 1,2-Diacyl-sn-glycerol + G00141 (R05923, EC 2.7.-.-). Catalysed by GPI ethanolamine phosphate transferase 3 subunit O: TRAVEDRAFT_174697.
- 2-Polyprenyl-6-methoxyphenol <=> 2-Polyprenyl-6-methoxy-1,4-benzoquinone. 2-Polyprenyl-6-methoxyphenol + Oxygen <=> 2-Polyprenyl-6-methoxy-1,4-benzoquinone + H2O (R08773, EC 1.14.13.-). Catalysed by 4-hydroxy-3-polyprenylbenzoate 5-hydroxylase / 2-methoxy-6-polyprenylphenol 4-hydroxylase: TRAVEDRAFT_148557.
- L-Homocysteine <=> L-Methionine. S-Methyl-L-methionine + L-Homocysteine <=> 2 L-Methionine (R11063, EC 2.1.1.10). Catalysed by homocysteine S-methyltransferase: TRAVEDRAFT_114907.
- Sucrose <=> D-Glucose + D-Fructose. Sucrose + H2O <=> D-Fructose + D-Glucose (R00801, EC 3.2.1.20, 3.2.1.26). Catalysed by alpha-glucosidase: TRAVEDRAFT_110860, TRAVEDRAFT_140830, TRAVEDRAFT_58033; beta-fructofuranosidase: TRAVEDRAFT_141481, TRAVEDRAFT_149280.
- alpha,alpha-Trehalose <=> D-Glucose. alpha,alpha-Trehalose + H2O <=> 2 D-Glucose (R00010, EC 3.2.1.28). Catalysed by alpha,alpha-trehalase: TRAVEDRAFT_150302, TRAVEDRAFT_175557.
- UDP-glucose <=> alpha,alpha'-Trehalose 6-phosphate. UDP-glucose + alpha-D-Glucose 6-phosphate <=> UDP + alpha,alpha'-Trehalose 6-phosphate (R02737, EC 2.4.1.15). Catalysed by trehalose 6-phosphate synthase: TRAVEDRAFT_169188; trehalose 6-phosphate synthase/phosphatase: TRAVEDRAFT_153104.
- alpha,alpha'-Trehalose 6-phosphate <=> alpha,alpha-Trehalose. alpha,alpha'-Trehalose 6-phosphate + H2O <=> alpha,alpha-Trehalose + Orthophosphate (R02778, EC 3.1.3.12). Catalysed by trehalose 6-phosphate synthase/phosphatase: TRAVEDRAFT_153104.
- Cellulose <=> Cellobiose. Cellulose + H2O <=> Cellulose + Cellobiose (R02886, EC 3.2.1.91). Catalysed by cellulose 1,4-beta-cellobiosidase: TRAVEDRAFT_110790, TRAVEDRAFT_112163, TRAVEDRAFT_124366, TRAVEDRAFT_125941; cellulose 1,4-beta-cellobiosidase: TRAVEDRAFT_63826.
- Cellobiose <=> D-Glucose. Cellobiose + H2O <=> 2 D-Glucose (R00306, EC 3.2.1.21). Catalysed by beta-glucosidase: TRAVEDRAFT_136252; beta-glucosidase: TRAVEDRAFT_146818, TRAVEDRAFT_55634, TRAVEDRAFT_57362, TRAVEDRAFT_68557, TRAVEDRAFT_71035.
- Cellulose <=> Cellodextrin. Cellulose + H2O <=> Cellulose + Cellodextrin (R11307, EC 3.2.1.4). Catalysed by endoglucanase: TRAVEDRAFT_115248, TRAVEDRAFT_150608, TRAVEDRAFT_151848, TRAVEDRAFT_55231.
- Cellodextrin <=> Cellobiose. Cellodextrin + (n-2) H2O <=> (n-2) D-Glucose + Cellobiose (R02887, EC 3.2.1.21). Catalysed by beta-glucosidase: TRAVEDRAFT_136252; beta-glucosidase: TRAVEDRAFT_146818, TRAVEDRAFT_55634, TRAVEDRAFT_57362, TRAVEDRAFT_68557, TRAVEDRAFT_71035.
- Cellodextrin <=> Cellobiose (R11308, EC 3.2.1.4, 3.2.1.91). Catalysed by endoglucanase: TRAVEDRAFT_115248, TRAVEDRAFT_150608, TRAVEDRAFT_151848, TRAVEDRAFT_55231; cellulose 1,4-beta-cellobiosidase: TRAVEDRAFT_110790, TRAVEDRAFT_112163, TRAVEDRAFT_124366, TRAVEDRAFT_125941; cellulose 1,4-beta-cellobiosidase: TRAVEDRAFT_63826.
- UDP-glucose <=> 1,3-beta-D-Glucan. UDP-glucose + 1,3-beta-D-Glucan <=> UDP + 1,3-beta-D-Glucan (R03118, EC 2.4.1.34). Catalysed by 1,3-beta-glucan synthase: TRAVEDRAFT_118985, TRAVEDRAFT_31446.
- 1,3-beta-D-Glucan <=> D-Glucose. 1,3-beta-D-Glucan + H2O <=> D-Glucose + 1,3-beta-D-Glucan (R00308, EC 3.2.1.58). Catalysed by glucan 1,3-beta-glucosidase: TRAVEDRAFT_109292, TRAVEDRAFT_118676, TRAVEDRAFT_120979, TRAVEDRAFT_130762, TRAVEDRAFT_141853, TRAVEDRAFT_164154, TRAVEDRAFT_169477, TRAVEDRAFT_172368, TRAVEDRAFT_173244, TRAVEDRAFT_25402, TRAVEDRAFT_34683, TRAVEDRAFT_35803.
- beta-D-Glucoside <=> D-Glucose. beta-D-Glucoside + H2O <=> D-Glucose + ROH (R03527, EC 3.2.1.21). Catalysed by beta-glucosidase: TRAVEDRAFT_136252; beta-glucosidase: TRAVEDRAFT_146818, TRAVEDRAFT_55634, TRAVEDRAFT_57362, TRAVEDRAFT_68557, TRAVEDRAFT_71035.
- D-Glucuronolactone <=> D-Glucarate. D-Glucuronolactone + NAD+ + 2 H2O <=> D-Glucarate + NADH + H+ (R02957, EC 1.2.1.3). Catalysed by aldehyde dehydrogenase (NAD+): TRAVEDRAFT_136228, TRAVEDRAFT_26150, TRAVEDRAFT_27280, TRAVEDRAFT_41006; aldehyde dehydrogenase family 7 member A1: TRAVEDRAFT_31575.
- O-Succinyl-L-homoserine <=> 2-Oxobutanoate. O-Succinyl-L-homoserine + H2O <=> 2-Oxobutanoate + Succinate + Ammonia (R00999, EC 2.5.1.48). Catalysed by cystathionine gamma-synthase: TRAVEDRAFT_142870, TRAVEDRAFT_153079.
- O-Succinyl-L-homoserine <=> L-Homocysteine. O-Succinyl-L-homoserine + Hydrogen sulfide <=> L-Homocysteine + Succinate (R01288, EC 2.5.1.48). Catalysed by cystathionine gamma-synthase: TRAVEDRAFT_142870, TRAVEDRAFT_153079.
- Indole-3-acetaldehyde <=> Indole-3-acetate. Indole-3-acetaldehyde + NAD+ + H2O <=> Indole-3-acetate + NADH + H+ (R02678, EC 1.2.1.3). Catalysed by aldehyde dehydrogenase (NAD+): TRAVEDRAFT_136228, TRAVEDRAFT_26150, TRAVEDRAFT_27280, TRAVEDRAFT_41006; aldehyde dehydrogenase family 7 member A1: TRAVEDRAFT_31575.
- (Indol-3-yl)acetamide <=> Indole-3-acetate. (Indol-3-yl)acetamide + H2O <=> Indole-3-acetate + Ammonia (R03096, EC 3.5.1.4). Catalysed by amidase: TRAVEDRAFT_133552, TRAVEDRAFT_160039, TRAVEDRAFT_161547, TRAVEDRAFT_25794, TRAVEDRAFT_52365, TRAVEDRAFT_55056, TRAVEDRAFT_55560.
- L-Tryptophan <=> Indolepyruvate. L-Tryptophan + 2-Oxoglutarate <=> Indolepyruvate + L-Glutamate (R00684, EC 2.6.1.27). Catalysed by tryptophan aminotransferase: TRAVEDRAFT_38052, TRAVEDRAFT_72661.
- L-Formylkynurenine <=> Formylanthranilate. L-Formylkynurenine + H2O <=> Formylanthranilate + L-Alanine (R03936, EC 3.7.1.3). Catalysed by kynureninase: TRAVEDRAFT_27749.
- Anthranilate <=> L-Kynurenine. L-Kynurenine + H2O <=> Anthranilate + L-Alanine (R00987, EC 3.7.1.3). Catalysed by kynureninase: TRAVEDRAFT_27749.
- L-Kynurenine <=> 4-(2-Aminophenyl)-2,4-dioxobutanoate. L-Kynurenine + 2-Oxoglutarate <=> 4-(2-Aminophenyl)-2,4-dioxobutanoate + L-Glutamate (R01956, EC 2.6.1.7). Catalysed by kynurenine aminotransferase: TRAVEDRAFT_34780, TRAVEDRAFT_73288.
- 3-Hydroxyanthranilate <=> Cinnavalininate. 2 3-Hydroxyanthranilate + 4 Oxygen <=> Cinnavalininate + 2 Superoxide + 2 Hydrogen peroxide + 2 H+ (R02670, EC 1.11.1.6). Catalysed by catalase: TRAVEDRAFT_133329, TRAVEDRAFT_152398, TRAVEDRAFT_158944.
- Nicotinate D-ribonucleotide <=> Nicotinate D-ribonucleoside. Nicotinate D-ribonucleotide + H2O <=> Nicotinate D-ribonucleoside + Orthophosphate (R03346, EC 3.1.3.5). Catalysed by 5'-nucleotidase: TRAVEDRAFT_165543; 5'/3'-nucleotidase: TRAVEDRAFT_165641, TRAVEDRAFT_59656.
- Nicotinate D-ribonucleotide <=> Nicotinate D-ribonucleoside. Nicotinate D-ribonucleotide + ADP <=> Nicotinate D-ribonucleoside + ATP (R03347, EC 2.7.1.173). Catalysed by nicotinamide/nicotinate riboside kinase: TRAVEDRAFT_113718.
- NAD+ <=> Nicotinamide. NAD+ + Histone N6-acetyl-L-lysine + H2O <=> Nicotinamide + Histone-L-lysine + O-Acetyl-ADP-ribose + H+ (R10633, EC 2.3.1.286). Catalysed by NAD-dependent protein deacetylase/lipoamidase sirtuin 4: TRAVEDRAFT_168134; NAD-dependent protein deacetylase sirtuin 5: TRAVEDRAFT_163845, TRAVEDRAFT_51440.
- NAD+ <=> Nicotinamide. NAD+ + Protein N6-acetyl-L-lysine + H2O <=> Nicotinamide + Protein lysine + O-Acetyl-ADP-ribose + H+ (R10634, EC 2.3.1.286). Catalysed by NAD-dependent protein deacetylase/lipoamidase sirtuin 4: TRAVEDRAFT_168134; NAD-dependent protein deacetylase sirtuin 5: TRAVEDRAFT_163845, TRAVEDRAFT_51440.
- dGDP <=> dGTP. dGTP + Pyruvate <=> dGDP + Phosphoenolpyruvate (R01858, EC 2.7.1.40). Catalysed by pyruvate kinase: TRAVEDRAFT_110904.
- dCDP <=> dCMP. ATP + dCMP <=> ADP + dCDP (R01665, EC 2.7.4.14). Catalysed by UMP-CMP kinase: TRAVEDRAFT_120740.
- Links Enzyme N6-(lipoyl)lysine + 4-Methyl-2-oxopentanoate and [Dihydrolipoyllysine-residue (2-methylpropanoyl)transferase] S-(3-methylbutanoyl)dihydrolipoyllysine. 4-Methyl-2-oxopentanoate + Enzyme N6-(lipoyl)lysine <=> [Dihydrolipoyllysine-residue (2-methylpropanoyl)transferase] S-(3-methylbutanoyl)dihydrolipoyllysine + CO2 (R01702, EC 1.2.4.4). Catalysed by 2-oxoisovalerate dehydrogenase E1 component subunit alpha: TRAVEDRAFT_75734.
- 1,4-beta-D-Mannan <=> D-Mannose. 1,4-beta-D-Mannan + (n-1) H2O <=> n D-Mannose (R01332, EC 3.2.1.78). Catalysed by mannan endo-1,4-beta-mannosidase: TRAVEDRAFT_161823, TRAVEDRAFT_68212.
- Formate <=> Oxalate. Oxalate <=> Formate + CO2 (R00522, EC 4.1.1.2). Catalysed by oxalate decarboxylase: TRAVEDRAFT_128509.
- 4-Guanidinobutanamide <=> 4-Guanidinobutanoate. 4-Guanidinobutanamide + H2O <=> 4-Guanidinobutanoate + Ammonia (R03180, EC 3.5.1.4). Catalysed by amidase: TRAVEDRAFT_133552, TRAVEDRAFT_160039, TRAVEDRAFT_161547, TRAVEDRAFT_25794, TRAVEDRAFT_52365, TRAVEDRAFT_55056, TRAVEDRAFT_55560.
- D-Arginine <=> 5-Guanidino-2-oxopentanoate. D-Arginine + H2O + Oxygen <=> 5-Guanidino-2-oxopentanoate + Ammonia + Hydrogen peroxide (R02923, EC 1.4.3.3). Catalysed by D-amino-acid oxidase: TRAVEDRAFT_138608, TRAVEDRAFT_51132, TRAVEDRAFT_65970, TRAVEDRAFT_91618.
- D-Gluconic acid <=> D-Glucono-1,5-lactone. D-Glucono-1,5-lactone + H2O <=> D-Gluconic acid (R01519, EC 3.1.1.17). Catalysed by gluconolactonase: TRAVEDRAFT_50621.
- D-Gluconic acid <=> 6-Phospho-D-gluconate. ATP + D-Gluconic acid <=> ADP + 6-Phospho-D-gluconate (R01737, EC 2.7.1.12). Catalysed by gluconokinase: TRAVEDRAFT_141122.
- 2-Dehydro-3-deoxy-D-gluconate <=> (4S)-4,6-Dihydroxy-2,5-dioxohexanoate. 2-Dehydro-3-deoxy-D-gluconate + NAD+ <=> (4S)-4,6-Dihydroxy-2,5-dioxohexanoate + NADH + H+ (R01542, EC 1.1.1.127). Catalysed by 2-dehydro-3-deoxy-D-gluconate 5-dehydrogenase: TRAVEDRAFT_30865.
- O-Phospho-L-serine <=> L-Cysteine. O-Phospho-L-serine + Hydrogen sulfide <=> L-Cysteine + Orthophosphate (R07274, EC 2.5.1.47). Catalysed by cysteine synthase: TRAVEDRAFT_26407, TRAVEDRAFT_56075.
- Thiamine <=> 5-(2-Hydroxyethyl)-4-methylthiazole + 4-Amino-5-hydroxymethyl-2-methylpyrimidine. Thiamine + H2O <=> 4-Amino-5-hydroxymethyl-2-methylpyrimidine + 5-(2-Hydroxyethyl)-4-methylthiazole + H+ (R02133, EC 3.5.99.2). Catalysed by hydroxymethylpyrimidine/phosphomethylpyrimidine kinase / thiaminase: TRAVEDRAFT_146719.
- 4-Amino-5-aminomethyl-2-methylpyrimidine <=> 4-Amino-5-hydroxymethyl-2-methylpyrimidine. 4-Amino-5-aminomethyl-2-methylpyrimidine + H2O <=> 4-Amino-5-hydroxymethyl-2-methylpyrimidine + Ammonia (R09993, EC 3.5.99.2). Catalysed by hydroxymethylpyrimidine/phosphomethylpyrimidine kinase / thiaminase: TRAVEDRAFT_146719.
- dTMP <=> dTDP. dTDP + H2O <=> dTMP + Orthophosphate (R02092, EC 3.6.1.5). Catalysed by Golgi apyrase: TRAVEDRAFT_145439.
- dTDP <=> dTTP. dTTP + H2O <=> dTDP + Orthophosphate (R02095, EC 3.6.1.5). Catalysed by Golgi apyrase: TRAVEDRAFT_145439.
- Thymidine <=> dTMP. dTMP + H2O <=> Thymidine + Orthophosphate (R01569, EC 3.1.3.5, 3.1.3.89). Catalysed by 5'-nucleotidase: TRAVEDRAFT_165543; 5'/3'-nucleotidase: TRAVEDRAFT_165641, TRAVEDRAFT_59656; 5'-deoxynucleotidase: TRAVEDRAFT_167858.
- 8-Amino-7-oxononanoate <=> 7,8-Diaminononanoate. Spermidine + 8-Amino-7-oxononanoate <=> N-(3-Aminopropyl)-4-aminobutanal + 7,8-Diaminononanoate (R13517, EC 2.6.1.127). Catalysed by bifunctional dethiobiotin synthetase / spermidine---8-amino-7-oxononanoate transaminase: TRAVEDRAFT_125534.
- 7,8-Diaminononanoate <=> 8-Amino-7-(carboxyamino)nonanoate. 7,8-Diaminononanoate + CO2 <=> 8-Amino-7-(carboxyamino)nonanoate (R12933, EC 6.3.3.3). Catalysed by bifunctional dethiobiotin synthetase / spermidine---8-amino-7-oxononanoate transaminase: TRAVEDRAFT_125534.
- Biotin <=> Biotinyl-5'-AMP. ATP + Biotin <=> Diphosphate + Biotinyl-5'-AMP (R01074, EC 6.3.4.10, 6.3.4.11, 6.3.4.15, 6.3.4.9). Catalysed by biotin---protein ligase: TRAVEDRAFT_74836.
- Biotinyl-5'-AMP <=> Holo-[carboxylase]. Biotinyl-5'-AMP + Apo-[carboxylase] <=> AMP + Holo-[carboxylase] (R05145, EC 6.3.4.10, 6.3.4.11, 6.3.4.15, 6.3.4.9). Catalysed by biotin---protein ligase: TRAVEDRAFT_74836.
- Urea <=> Urea-1-carboxylate. ATP + Urea + HCO3- <=> ADP + Orthophosphate + Urea-1-carboxylate (R00774, EC 6.3.4.6). Catalysed by urea/guanidine carboxylase: TRAVEDRAFT_61238.
- Urea <=> HCO3-. Urea + 2 H2O <=> HCO3- + 2 Ammonia (R13420, EC 3.5.1.5). Catalysed by urease: TRAVEDRAFT_29473.
- HCO3- <=> CO2. HCO3- + H+ <=> CO2 + H2O (R10092, EC 4.2.1.1). Catalysed by carbonic anhydrase: TRAVEDRAFT_127573, TRAVEDRAFT_170156, TRAVEDRAFT_170164, TRAVEDRAFT_21520, TRAVEDRAFT_62312.
- Starch <=> alpha-D-Glucose. Starch + H2O <=> D-Glucose + Starch (R01790, EC 3.2.1.3). Catalysed by glucoamylase: TRAVEDRAFT_28580, TRAVEDRAFT_37357, TRAVEDRAFT_54963.
- Starch <=> Dextrin. Starch <=> Dextrin + Maltose (R02112, EC 3.2.1.1). Catalysed by alpha-amylase: TRAVEDRAFT_28155, TRAVEDRAFT_29591, TRAVEDRAFT_30260.
- Maltodextrin <=> Maltose. Maltodextrin + H2O <=> Maltose (R11262, EC 3.2.1.1). Catalysed by alpha-amylase: TRAVEDRAFT_28155, TRAVEDRAFT_29591, TRAVEDRAFT_30260.
- Maltose <=> D-Glucose. Maltose + H2O <=> 2 D-Glucose (R00028, EC 3.2.1.20). Catalysed by alpha-glucosidase: TRAVEDRAFT_110860, TRAVEDRAFT_140830, TRAVEDRAFT_58033.
- Naringenin <=> Naringenin 7-O-beta-D-glucoside. Naringenin 7-O-beta-D-glucoside + H2O <=> Naringenin + beta-D-Glucose (R13081, EC 3.2.1.21). Catalysed by beta-glucosidase: TRAVEDRAFT_146818, TRAVEDRAFT_55634, TRAVEDRAFT_57362, TRAVEDRAFT_68557, TRAVEDRAFT_71035.
- Tyramine <=> 4-Hydroxyphenylacetaldehyde. Tyramine + H2O + Oxygen <=> 4-Hydroxyphenylacetaldehyde + Ammonia + Hydrogen peroxide (R02382, EC 1.4.3.21). Catalysed by primary-amine oxidase: TRAVEDRAFT_155351, TRAVEDRAFT_171833.
- Very-long-chain acyl-CoA <=> Very-long-chain trans-2,3-dehydroacyl-CoA. Very-long-chain acyl-CoA + NADP+ <=> Very-long-chain trans-2,3-dehydroacyl-CoA + NADPH + H+ (R10828, EC 1.3.1.93). Catalysed by very-long-chain enoyl-CoA reductase: TRAVEDRAFT_126270.
- 1,3-Diaminopropane <=> 3-Aminopropanal. 1,3-Diaminopropane + Oxygen + H2O <=> 3-Aminopropanal + Ammonia + Hydrogen peroxide (R03139, EC 1.4.3.21). Catalysed by primary-amine oxidase: TRAVEDRAFT_155351, TRAVEDRAFT_171833.
- (S)-4-Hydroxymandelonitrile <=> Dhurrin. Dhurrin + H2O <=> (S)-4-Hydroxymandelonitrile + beta-D-Glucose (R10035, EC 3.2.1.21). Catalysed by beta-glucosidase: TRAVEDRAFT_136252; beta-glucosidase: TRAVEDRAFT_146818, TRAVEDRAFT_55634, TRAVEDRAFT_57362, TRAVEDRAFT_68557, TRAVEDRAFT_71035.
- Sphinganine <=> Sphinganine 1-phosphate. ATP + Sphinganine <=> ADP + Sphinganine 1-phosphate (R02976, EC 2.7.1.91). Catalysed by sphingosine kinase: TRAVEDRAFT_175806.
- Sphinganine 1-phosphate <=> Ethanolamine phosphate. Sphinganine 1-phosphate <=> Ethanolamine phosphate + Hexadecanal (R02464, EC 4.1.2.27). Catalysed by sphinganine-1-phosphate aldolase: TRAVEDRAFT_141971.
- Sphinganine <=> Dihydroceramide. Dihydroceramide + H2O <=> Fatty acid + Sphinganine (R06518, EC 3.5.1.23). Catalysed by dihydroceramidase: TRAVEDRAFT_158051; neutral ceramidase: TRAVEDRAFT_31157.
- Phytosphingosine <=> Phytoceramide. C26-CoA + Phytosphingosine <=> CoA + Phytoceramide (R06527, EC 2.3.1.297). Catalysed by very-long-chain ceramide synthase: TRAVEDRAFT_137730.
- Phytosphingosine <=> Phytoceramide. Phytoceramide + H2O <=> Fatty acid + Phytosphingosine (R06528, EC 3.5.1.23). Catalysed by neutral ceramidase: TRAVEDRAFT_31157.
- S-(Hydroxymethyl)glutathione <=> S-Formylglutathione. S-(Hydroxymethyl)glutathione + NAD+ <=> S-Formylglutathione + NADH + H+ (R06983, EC 1.1.1.284). Catalysed by S-(hydroxymethyl)glutathione dehydrogenase / alcohol dehydrogenase: TRAVEDRAFT_18373.
- Dopamine <=> 3,4-Dihydroxyphenylacetaldehyde. Dopamine + H2O + Oxygen <=> 3,4-Dihydroxyphenylacetaldehyde + Ammonia + Hydrogen peroxide (R04300, EC 1.4.3.21). Catalysed by primary-amine oxidase: TRAVEDRAFT_155351, TRAVEDRAFT_171833.
- 5-Oxoproline <=> L-Glutamate. ATP + 5-Oxoproline + 2 H2O <=> ADP + Orthophosphate + L-Glutamate (R00251, EC 3.5.2.9). Catalysed by 5-oxoprolinase (ATP-hydrolysing): TRAVEDRAFT_31931.
- Propanoate <=> Propanoyl-CoA. ATP + Propanoate + CoA <=> AMP + Diphosphate + Propanoyl-CoA (R00925, EC 6.2.1.1). Catalysed by acetyl-CoA synthetase: TRAVEDRAFT_67500.
- D-Tagatose 6-phosphate <=> D-Tagatose 1,6-bisphosphate. D-Tagatose 6-phosphate + ATP <=> D-Tagatose 1,6-bisphosphate + ADP (R03236, EC 2.7.1.11). Catalysed by 6-phosphofructokinase 1: TRAVEDRAFT_29629.
- D-Tagatose 6-phosphate <=> D-Tagatose 1,6-bisphosphate. CTP + D-Tagatose 6-phosphate <=> CDP + D-Tagatose 1,6-bisphosphate (R03237, EC 2.7.1.11). Catalysed by 6-phosphofructokinase 1: TRAVEDRAFT_29629.
- D-Tagatose 6-phosphate <=> D-Tagatose 1,6-bisphosphate. UTP + D-Tagatose 6-phosphate <=> UDP + D-Tagatose 1,6-bisphosphate (R03238, EC 2.7.1.11). Catalysed by 6-phosphofructokinase 1: TRAVEDRAFT_29629.
- D-Tagatose 6-phosphate <=> D-Tagatose 1,6-bisphosphate. ITP + D-Tagatose 6-phosphate <=> IDP + D-Tagatose 1,6-bisphosphate (R03239, EC 2.7.1.11). Catalysed by 6-phosphofructokinase 1: TRAVEDRAFT_29629.
- 4-Aminobutyraldehyde <=> 4-Aminobutanoate. 4-Aminobutyraldehyde + NADP+ + H2O <=> 4-Aminobutanoate + NADPH + H+ (R01986, EC 1.2.1.3). Catalysed by aldehyde dehydrogenase (NAD+): TRAVEDRAFT_136228, TRAVEDRAFT_26150, TRAVEDRAFT_27280, TRAVEDRAFT_41006; aldehyde dehydrogenase family 7 member A1: TRAVEDRAFT_31575.
- 4-Aminobutyraldehyde <=> 4-Aminobutanoate. 4-Aminobutyraldehyde + NAD+ + H2O <=> 4-Aminobutanoate + NADH + H+ (R02549, EC 1.2.1.3). Catalysed by aldehyde dehydrogenase (NAD+): TRAVEDRAFT_136228, TRAVEDRAFT_26150, TRAVEDRAFT_27280, TRAVEDRAFT_41006; aldehyde dehydrogenase family 7 member A1: TRAVEDRAFT_31575.
- N-Methylputrescine <=> 1-Methylpyrrolinium. N-Methylputrescine + Oxygen + H+ <=> 1-Methylpyrrolinium + Hydrogen peroxide + Ammonia (R04027, EC 1.4.3.21). Catalysed by primary-amine oxidase: TRAVEDRAFT_155351, TRAVEDRAFT_171833.
- 5-Hydroxy-L-tryptophan <=> 5-Hydroxyindolepyruvate. 5-Hydroxy-L-tryptophan + 2-Oxoglutarate <=> 5-Hydroxyindolepyruvate + L-Glutamate (R02700, EC 2.6.1.27). Catalysed by tryptophan aminotransferase: TRAVEDRAFT_38052, TRAVEDRAFT_72661.
- 5-Hydroxy-L-tryptophan <=> 5-Hydroxy-N-formylkynurenine. 5-Hydroxy-L-tryptophan + Oxygen <=> 5-Hydroxy-N-formylkynurenine (R02702, EC 1.13.11.52). Catalysed by indoleamine 2,3-dioxygenase: TRAVEDRAFT_118782, TRAVEDRAFT_168783.
- 3,4-Dihydroxymandelaldehyde <=> 3,4-Dihydroxyphenylethyleneglycol. 3,4-Dihydroxyphenylethyleneglycol + NAD+ <=> 3,4-Dihydroxymandelaldehyde + NADH + H+ (R04880, EC 1.1.1.1). Catalysed by S-(hydroxymethyl)glutathione dehydrogenase / alcohol dehydrogenase: TRAVEDRAFT_18373; alcohol dehydrogenase, propanol-preferring: TRAVEDRAFT_131096, TRAVEDRAFT_17281, TRAVEDRAFT_21419, TRAVEDRAFT_34454, TRAVEDRAFT_43004, TRAVEDRAFT_43017, TRAVEDRAFT_43593, TRAVEDRAFT_69342.
- Creatinine <=> N-Methylhydantoin. Creatinine + H2O <=> N-Methylhydantoin + Ammonia (R02922, EC 3.5.4.21). Catalysed by cytosine/creatinine deaminase: TRAVEDRAFT_140806.
- L-Glutamate 5-semialdehyde <=> L-Glutamate. L-Glutamate 5-semialdehyde + NAD+ + H2O <=> L-Glutamate + NADH + H+ (R00245, EC 1.2.1.88). Catalysed by 1-pyrroline-5-carboxylate dehydrogenase: TRAVEDRAFT_34882.
- 3'-Phosphoadenylyl sulfate <=> Adenylyl sulfate. 3'-Phosphoadenylyl sulfate + H2O <=> Adenylyl sulfate + Orthophosphate (R00508, EC 3.1.3.7). Catalysed by 3'(2'), 5'-bisphosphate nucleotidase: TRAVEDRAFT_134691.
- Raffinose <=> Sucrose. Raffinose + H2O <=> D-Galactose + Sucrose (R01103, EC 3.2.1.22). Catalysed by alpha-galactosidase: TRAVEDRAFT_60477.
- Raffinose <=> Melibiose. Raffinose + H2O <=> Melibiose + D-Fructose (R02410, EC 3.2.1.26). Catalysed by beta-fructofuranosidase: TRAVEDRAFT_141481, TRAVEDRAFT_149280.
- Melibiose <=> D-Glucose. Melibiose + H2O <=> D-Galactose + D-Glucose (R01101, EC 3.2.1.22). Catalysed by alpha-galactosidase: TRAVEDRAFT_60477.
- Stachyose <=> D-Gal alpha 1->6D-Gal alpha 1->6D-Glucose. Stachyose + H2O <=> D-Gal alpha 1->6D-Gal alpha 1->6D-Glucose + D-Fructose (R03635, EC 3.2.1.26). Catalysed by beta-fructofuranosidase: TRAVEDRAFT_141481, TRAVEDRAFT_149280.
- D-Gal alpha 1->6D-Gal alpha 1->6D-Glucose <=> D-Galactose. D-Gal alpha 1->6D-Gal alpha 1->6D-Glucose + H2O <=> D-Galactose + Melibiose (R05549, EC 3.2.1.22). Catalysed by alpha-galactosidase: TRAVEDRAFT_60477.
- Raffinose <=> Stachyose. Stachyose + H2O <=> Raffinose + D-Galactose (R03634, EC 3.2.1.22). Catalysed by alpha-galactosidase: TRAVEDRAFT_60477.
- 1-Alkyl-2-acylglycerol <=> 1-Alkyl-2-acylglycerophosphoethanolamine. CDP-ethanolamine + 1-Alkyl-2-acylglycerol <=> CMP + 1-Alkyl-2-acylglycerophosphoethanolamine (R06364, EC 2.7.8.1). Catalysed by ethanolaminephosphotransferase: TRAVEDRAFT_61760.
- sn-Glycerol 3-phosphate <=> Glycerol. ATP + Glycerol <=> ADP + sn-Glycerol 3-phosphate (R00847, EC 2.7.1.30). Catalysed by glycerol kinase: TRAVEDRAFT_72036.
- 2-Acetyl-1-alkyl-sn-glycero-3-phosphocholine <=> 1-Organyl-2-lyso-sn-glycero-3-phosphocholine. Acetyl-CoA + 1-Organyl-2-lyso-sn-glycero-3-phosphocholine <=> CoA + 2-Acetyl-1-alkyl-sn-glycero-3-phosphocholine (R03437, EC 2.3.1.67). Catalysed by lysophospholipid acyltransferase: TRAVEDRAFT_163272.
- 2-Acetyl-1-alkyl-sn-glycero-3-phosphocholine <=> 1-Organyl-2-lyso-sn-glycero-3-phosphocholine. 2-Acetyl-1-alkyl-sn-glycero-3-phosphocholine + H2O <=> 1-Organyl-2-lyso-sn-glycero-3-phosphocholine + Acetate (R04452, EC 3.1.1.47). Catalysed by platelet-activating factor acetylhydrolase IB subunit alpha: TRAVEDRAFT_35960, TRAVEDRAFT_58046.
- cis-4-Hydroxy-D-proline <=> 1-Pyrroline-4-hydroxy-2-carboxylate. cis-4-Hydroxy-D-proline + Oxygen <=> 1-Pyrroline-4-hydroxy-2-carboxylate + Hydrogen peroxide (R04221, EC 1.4.3.3). Catalysed by D-amino-acid oxidase: TRAVEDRAFT_138608, TRAVEDRAFT_51132, TRAVEDRAFT_65970, TRAVEDRAFT_91618.
- 3-(Methylthio)propanoate <=> 1,2-Dihydroxy-5-(methylthio)pent-1-en-3-one. 1,2-Dihydroxy-5-(methylthio)pent-1-en-3-one + Oxygen <=> 3-(Methylthio)propanoate + Formate + CO (R07363, EC 1.13.11.53). Catalysed by 1,2-dihydroxy-3-keto-5-methylthiopentene dioxygenase: TRAVEDRAFT_175219.
- Ethylene oxide <=> Ethylene glycol. Ethylene oxide + H2O <=> Ethylene glycol (R05842, EC 3.3.2.10). Catalysed by soluble epoxide hydrolase / lipid-phosphate phosphatase: TRAVEDRAFT_114934, TRAVEDRAFT_163026, TRAVEDRAFT_42938.
- Lactosylceramide <=> Globotriaosylceramide. H2O + Globotriaosylceramide <=> D-Galactose + Lactosylceramide (R05961, EC 3.2.1.22). Catalysed by alpha-galactosidase: TRAVEDRAFT_60477.
- Globotriaosylceramide <=> Globoside. H2O + Globoside <=> N-Acetyl-D-galactosamine + Globotriaosylceramide (R05963, EC 3.2.1.52). Catalysed by hexosaminidase: TRAVEDRAFT_175547, TRAVEDRAFT_60488.
- GM3 <=> GM2. GM2 + H2O <=> GM3 + N-Acetyl-D-galactosamine (R06004, EC 3.2.1.52). Catalysed by hexosaminidase: TRAVEDRAFT_175547, TRAVEDRAFT_60488.
- Pectate <=> D-Galacturonate. Pectate + H2O <=> D-Galacturonate + Pectate (R01982, EC 3.2.1.15, 3.2.1.67). Catalysed by polygalacturonase: TRAVEDRAFT_171861, TRAVEDRAFT_52416; galacturan 1,4-alpha-galacturonidase: TRAVEDRAFT_131837, TRAVEDRAFT_184695, TRAVEDRAFT_24492, TRAVEDRAFT_74031.
- Phosphatidylethanolamine <=> Phosphatidate. Phosphatidylethanolamine + H2O <=> Ethanolamine + Phosphatidate (R02051, EC 3.1.4.4). Catalysed by phospholipase D1/2: TRAVEDRAFT_36575, TRAVEDRAFT_75277.
- D-Glucose 6-phosphate <=> D-Glucose. ATP + D-Glucose <=> ADP + D-Glucose 6-phosphate (R00299, EC 2.7.1.1). Catalysed by hexokinase: TRAVEDRAFT_116044, TRAVEDRAFT_156755.
- D-Glucose 6-phosphate <=> D-Fructose 6-phosphate (R00771, EC 5.3.1.9). Catalysed by glucose-6-phosphate isomerase: TRAVEDRAFT_171831.
- D-Ornithine <=> 5-Amino-2-oxopentanoic acid. D-Ornithine + H2O + Oxygen <=> 5-Amino-2-oxopentanoic acid + Ammonia + Hydrogen peroxide (R02457, EC 1.4.3.3). Catalysed by D-amino-acid oxidase: TRAVEDRAFT_138608, TRAVEDRAFT_51132, TRAVEDRAFT_65970, TRAVEDRAFT_91618.
- D-Ornithine <=> D-Arginine. D-Arginine + H2O <=> D-Ornithine + Urea (R02458, EC 3.5.3.10). Catalysed by guanidinobutyrase / D-arginase: TRAVEDRAFT_157325.
- Lactosylceramide sulfate <=> Gangliotriaosylceramide-II3 sulfate. Gangliotriaosylceramide-II3 sulfate + H2O <=> Lactosylceramide sulfate + N-Acetyl-D-galactosamine (R12963, EC 3.2.1.52). Catalysed by hexosaminidase: TRAVEDRAFT_175547, TRAVEDRAFT_60488.
- Glutathione <=> Cys-Gly. Glutathione + H2O <=> Cys-Gly + L-Glutamate (R00494, EC 3.4.19.13). Catalysed by gamma-glutamyltranspeptidase / glutathione hydrolase / leukotriene-C4 hydrolase: TRAVEDRAFT_142402.
- Cys-Gly <=> Glycine + L-Cysteine. Cys-Gly + H2O <=> L-Cysteine + Glycine (R00899, EC 3.4.11.1). Catalysed by cytosol aminopeptidase: TRAVEDRAFT_42757.
- Glutathione <=> (5-L-Glutamyl)-L-amino acid. Glutathione + L-Amino acid <=> Cys-Gly + (5-L-Glutamyl)-L-amino acid (R01262, EC 2.3.2.2). Catalysed by gamma-glutamyltranspeptidase / glutathione hydrolase / leukotriene-C4 hydrolase: TRAVEDRAFT_142402.
- Glutathione <=> R-S-Glutathione. RX + Glutathione <=> Halide + R-S-Glutathione (R03522, EC 2.5.1.18). Catalysed by glutathione S-transferase: TRAVEDRAFT_114024, TRAVEDRAFT_117926, TRAVEDRAFT_121251, TRAVEDRAFT_121349, TRAVEDRAFT_122979, TRAVEDRAFT_123572, TRAVEDRAFT_124625, TRAVEDRAFT_129631, TRAVEDRAFT_157166, TRAVEDRAFT_168632, TRAVEDRAFT_23671, TRAVEDRAFT_28656, TRAVEDRAFT_32361, TRAVEDRAFT_34389, TRAVEDRAFT_43025, TRAVEDRAFT_46821, TRAVEDRAFT_48691, TRAVEDRAFT_49950, TRAVEDRAFT_55035, TRAVEDRAFT_56280, TRAVEDRAFT_60138, TRAVEDRAFT_60698, TRAVEDRAFT_62807, TRAVEDRAFT_65402, TRAVEDRAFT_67635, TRAVEDRAFT_73357, TRAVEDRAFT_73687, TRAVEDRAFT_73974.
- R-S-Glutathione <=> R-S-Cysteinylglycine. R-S-Glutathione + H2O <=> R-S-Cysteinylglycine + L-Glutamate (R03916, EC 2.3.2.2). Catalysed by gamma-glutamyltranspeptidase / glutathione hydrolase / leukotriene-C4 hydrolase: TRAVEDRAFT_142402.
- R-S-Cysteinylglycine <=> S-Substituted L-cysteine. R-S-Cysteinylglycine + H2O <=> S-Substituted L-cysteine + Glycine (R04951, EC 3.4.11.1). Catalysed by cytosol aminopeptidase: TRAVEDRAFT_42757.
- Dolichyl diphosphate <=> Dolichyl phosphate. Dolichyl diphosphate + H2O <=> Dolichyl phosphate + Orthophosphate (R01004, EC 3.6.1.43). Catalysed by dolichyldiphosphatase: TRAVEDRAFT_72094.
- Nitroalkane <=> Nitrite. Ethylnitronate + Oxygen + Reduced FMN <=> Acetaldehyde + Nitrite + FMN + H2O (R00025, EC 1.13.12.16). Catalysed by nitronate monooxygenase: TRAVEDRAFT_29201, TRAVEDRAFT_37560.
- Peptide <=> L-Proline. Peptide + H2O <=> L-Proline + Peptide (R00135, EC 3.4.11.5). Catalysed by cytosol aminopeptidase: TRAVEDRAFT_42757.
- P1,P3-Bis(5'-adenosyl) triphosphate <=> ADP. P1,P3-Bis(5'-adenosyl) triphosphate + H2O <=> ADP + AMP (R00187, EC 3.6.1.29). Catalysed by bis(5'-adenosyl)-triphosphatase: TRAVEDRAFT_42275.
- L-Asparagine <=> L-Aspartate. L-Asparagine + H2O <=> L-Aspartate + Ammonia (R00485, EC 3.5.1.1). Catalysed by L-asparaginase / beta-aspartyl-peptidase: TRAVEDRAFT_161766.
- Formamide <=> Ammonia. Formamide + H2O <=> Formate + Ammonia (R00524, EC 3.5.1.49). Catalysed by formamidase: TRAVEDRAFT_48950.
